Fatty acid activation in an organism or community that the file does not name
Subsystem of Heriocheircanceri (maureencarey/paradigm), a genome-scale metabolic model of an organism or community that the file does not name. It holds 7 reactions and 1 gene.
The model file names no subsystems; reactions are grouped by the subsystem or pathway that their identifiers have in BiGG, VMH, KEGG or MetaCyc, so a group may be only a fragment of its pathway.

1. Fatty acid  CoA ligase  octadecanoate, EC 6.2.1.3
   ATP + CoA + Octadecanoate (n-C18:0) => AMP + Diphosphate + Stearoyl-CoA (n-C18:0CoA)  (cytosol)
   Genes: A0H76_558-t39_1-p1
   Rhea 33618, 33615; MetaNetX MNXR99164

2. Linoleic acid:CoA ligase (AMP-forming), EC 6.2.1.3
   ATP + CoA + Linoleic acid (all cis C18:2) n-6 => AMP + Linoleic coenzyme A + Diphosphate  (cytosol)
   Genes: A0H76_558-t39_1-p1
   Rhea 33652, 33654; MetaNetX MNXR99175

3. Gamma-Linolenic acid:CoA ligase (AMP-forming)
   ATP + CoA + Gamma-linolenic acid => AMP + Gamma-linolenoyl-CoA + Diphosphate  (cytosol)
   Genes: A0H76_558-t39_1-p1
   MetaNetX MNXR99177

4. Fatty acid  CoA ligase  hexadecanoate, EC 6.2.1.3
   ATP + CoA + Hexadecanoate (n-C16:0) => AMP + Palmitoyl-CoA (n-C16:0CoA) + Diphosphate  (cytosol)
   Genes: A0H76_558-t39_1-p1
   Rhea 30752, 30751; KEGG R01280; MetaNetX MNXR99153

5. Alpha-Linolenic acid:CoA ligase (AMP-forming), EC 6.2.1.3
   ATP + CoA + Alpha-Linolenic acid, C18:3, n-3 => AMP + Alpha-Linolenoyl-CoA + Diphosphate  (cytosol)
   Genes: A0H76_558-t39_1-p1
   Rhea 44938, 44937; MetaNetX MNXR99178

6. Fatty-acid--CoA ligase (octanoate), EC 6.2.1.3
   ATP + CoA + Octanoate (n-C8:0) => AMP + Octanoyl-CoA (n-C8:0CoA) + Diphosphate  (cytosol)
   Rhea 33632, 33631; MetaNetX MNXR99205

7. Fatty acid  CoA ligase  hexadecenoate
   ATP + CoA + Hexadecenoate (n-C16:1) => AMP + Hexadecenoyl-CoA (n-C16:1CoA) + Diphosphate  (cytosol)
   MetaNetX MNXR99156